Glycerolipid metabolism in Auritidibacter ignavus
Subsystem of 678932.3 (emmamglass/ProbioticsAndWomensHealth), a genome-scale metabolic model of Auritidibacter ignavus. It holds 5 reactions and 9 genes.
The model file names no subsystems; reactions are grouped by the subsystem or pathway that their identifiers have in BiGG, VMH, KEGG or MetaCyc, so a group may be only a fragment of its pathway.
The model names genes by KEGG entries, such as aul:DCC27_008800. These are probably homologs, not this organism's own genes.

- 1,2-Diacyl-sn-glycerol + ATP ⇌ ADP + H+ + 1,2-diacyl-sn-glycerol 3-phosphate in the cytosol. ATP:1,2-diacylglycerol 3-phosphotransferase (EC 2.7.1.107), encoded by aul:DCC27_008800 or bcn:Bcen_1660 or apr:Apre_0330.
- Glyceride + H2O ⇌ Carboxylic acid + H+ + Glycerol in the cytosol. Monoacylglycerol Acylhydrolase (EC 3.1.1.23, 3.1.1.79), encoded by tmo:TMO_c0868.
- Glycerol + ATP ⇌ Glycerol-3-phosphate + ADP + H+ in the cytosol. ATP:glycerol 3-phosphotransferase (EC 2.7.1.30), encoded by aul:DCC27_004040.
- Glycerol-3-phosphate + H2O → Glycerol + Phosphate in the cytosol. Sn-Glycerol-3-Phosphate Phosphohydrolase (EC 3.1.3.21), encoded by aul:DCC27_004835 or gbr:Gbro_2830.
- H2O + NAD + D-Glyceraldehyde → NADH + 2 H+ + Glycerate in the cytosol. D-Glyceraldehyde:Nad+ Oxidoreductase (EC 1.2.1.3), encoded by aul:DCC27_008820 or bme:BMEII0141.